Vitamins and Cofactor Biosynthesis in an organism or community that the file does not name
Subsystem of B_fragilis_HM_711 (behzadk/ParaGEM), a genome-scale metabolic model of an organism or community that the file does not name. It holds 7 reactions and 5 genes.
The model file names no subsystems; reactions are grouped by the subsystem or pathway that their identifiers have in BiGG, VMH, KEGG or MetaCyc, so a group may be only a fragment of its pathway.

1. Oxygen Independent coproporphyrinogen-III oxidase (CPPPGOAN2)
   2 S-Adenosyl-L-methionine + Coproporphyrinogen III + 2 NADPH + 2 Ferredoxin (oxidized form 4:2) => 2 CO2 + 2 5'-Deoxyadenosine + 2 H+ + 2 L-Methionine + 2 NADP+ + Protoporphyrinogen IX + 2 Ferredoxin (reduced form 4:2)  (cytosol)
   Genes: EIY91342_1

2. Protoporphyrinogen oxidase (anaerobic, FAD) (PPPGO4)
   3 FAD + Protoporphyrinogen IX => 3 FADH2 + Protoporphyrin  (cytosol)
   Genes: EIY98308_1

3. Hydroxymethylpyrimidine kinase (CTP) (HMPK2)
   4-Amino-5-hydroxymethyl-2-methylpyrimidine + CTP => 4-Amino-2-methyl-5-phosphomethylpyrimidine + CDP + H+  (cytosol)
   Genes: EIY90391_1

4. Hydroxymethylpyrimidine kinase (UTP) (HMPK3)
   4-Amino-5-hydroxymethyl-2-methylpyrimidine + UTP => 4-Amino-2-methyl-5-phosphomethylpyrimidine + H+ + UDP  (cytosol)
   Genes: EIY90391_1

5. Hydroxymethylpyrimidine kinase (GTP) (HMPK4)
   4-Amino-5-hydroxymethyl-2-methylpyrimidine + GTP => 4-Amino-2-methyl-5-phosphomethylpyrimidine + GDP + H+  (cytosol)
   Genes: EIY90391_1

6. 5,10-methylenetetrahydrofolate reductase (FADH2) (MTHFR), EC 1.7.99.5
   FADH2 + H+ + 5,10-Methylenetetrahydrofolate => 5-Methyltetrahydrofolate + FAD  (cytosol)
   Genes: EIY91711_1

7. Phosphopantothenate-cysteine ligase (PPNCL), EC 6.3.2.5
   D-4'-Phosphopantothenate + CTP + L-Cysteine => N-((R)-4-Phosphopantothenoyl)-L-cysteine + CDP + H+ + Phosphate  (cytosol)
   Genes: EIY92302_1

Genes: EIY91342_1, EIY90391_1, EIY91711_1, EIY92302_1, EIY98308_1